Pathway: Carbon metabolism - Oligella ureolytica
KEGG pathway oue01200
Organism: Oligella ureolytica (Prokaryotes > Bacteria > Betaproteobacteria > Oligella)
The steps and any description are KEGG's general ones. This genome's genes are matched to them by orthology.
Class: Pathway map

Citrate cycle (TCA cycle, Krebs cycle) (module M00009, complete in this genome)
1. Acetyl-CoA + Oxaloacetate <=> Citrate. Citrate + CoA <=> Acetyl-CoA + H2O + Oxaloacetate (R00351, EC 2.3.3.1, 2.3.3.5). Catalysed by citrate synthase: I6G29_01885, I6G29_02595; 2-methylcitrate synthase: prpC (I6G29_02640).
2. Citrate => Isocitrate. Citrate <=> cis-Aconitate + H2O (R01325, EC 4.2.1.3). Catalysed by aconitate hydratase: acnA (I6G29_02665); aconitate hydratase 2 / 2-methylisocitrate dehydratase: acnB (I6G29_02655). Then: Isocitrate <=> cis-Aconitate + H2O (R01900, EC 4.2.1.3). Catalysed by aconitate hydratase: acnA; aconitate hydratase 2 / 2-methylisocitrate dehydratase: acnB. Alternatively: Citrate <=> Isocitrate (R01324, EC 4.2.1.3). Catalysed by aconitate hydratase: acnA; aconitate hydratase 2 / 2-methylisocitrate dehydratase: acnB.
3. Isocitrate => 2-Oxoglutarate. Isocitrate + NADP+ <=> Oxalosuccinate + NADPH + H+ (R01899, EC 1.1.1.42). Catalysed by isocitrate dehydrogenase: icd (I6G29_10660). Then: Oxalosuccinate <=> 2-Oxoglutarate + CO2 (R00268, EC 1.1.1.42). Catalysed by isocitrate dehydrogenase: icd. Alternatively: Isocitrate + NADP+ <=> 2-Oxoglutarate + CO2 + NADPH + H+ (R00267, EC 1.1.1.42). Catalysed by isocitrate dehydrogenase: icd.
4. 2-Oxoglutarate + Enzyme N6-(lipoyl)lysine => [Dihydrolipoyllysine-residue succinyltransferase] S-succinyldihydrolipoyllysine. 2-Oxoglutarate + Thiamin diphosphate <=> 3-Carboxy-1-hydroxypropyl-ThPP + CO2 (R00621, EC 1.2.4.2). Catalysed by 2-oxoglutarate dehydrogenase E1 component: I6G29_03825. Then: 3-Carboxy-1-hydroxypropyl-ThPP + Enzyme N6-(lipoyl)lysine <=> [Dihydrolipoyllysine-residue succinyltransferase] S-succinyldihydrolipoyllysine + Thiamin diphosphate (R03316, EC 1.2.4.2). Catalysed by 2-oxoglutarate dehydrogenase E1 component: I6G29_03825. Alternatively: 2-Oxoglutarate + Enzyme N6-(lipoyl)lysine <=> [Dihydrolipoyllysine-residue succinyltransferase] S-succinyldihydrolipoyllysine + CO2 (R01700, EC 1.2.4.2). Catalysed by 2-oxoglutarate dehydrogenase E1 component: I6G29_03825.
5. [Dihydrolipoyllysine-residue succinyltransferase] S-succinyldihydrolipoyllysine => Succinyl-CoA + Enzyme N6-(dihydrolipoyl)lysine. Succinyl-CoA + Enzyme N6-(dihydrolipoyl)lysine <=> CoA + [Dihydrolipoyllysine-residue succinyltransferase] S-succinyldihydrolipoyllysine (R02570, EC 2.3.1.61). Catalysed by 2-oxoglutarate dehydrogenase E2 component (dihydrolipoamide succinyltransferase): odhB (I6G29_03820).
6. Enzyme N6-(dihydrolipoyl)lysine => Enzyme N6-(lipoyl)lysine. Enzyme N6-(dihydrolipoyl)lysine + NAD+ <=> Enzyme N6-(lipoyl)lysine + NADH + H+ (R07618, EC 1.8.1.4). Catalysed by dihydrolipoyl dehydrogenase: lpdA (I6G29_00730), lpdA (I6G29_03815), I6G29_09175.
7. Succinyl-CoA <=> Succinate. ATP + Succinate + CoA <=> ADP + Orthophosphate + Succinyl-CoA (R00405, EC 6.2.1.5). Catalysed by succinyl-CoA synthetase alpha subunit: sucD (I6G29_13245); succinyl-CoA synthetase beta subunit: sucC (I6G29_13240). Alternatively: Succinyl-CoA + Acetate <=> Acetyl-CoA + Succinate (R10343, EC 2.8.3.18). Catalysed by succinyl-CoA:acetate CoA-transferase: I6G29_10795.
8. Succinate <=> Fumarate. Quinone + Succinate <=> Hydroquinone + Fumarate (R02164, EC 1.3.5.1). Catalysed by succinate dehydrogenase flavoprotein subunit: I6G29_02610; succinate dehydrogenase iron-sulfur subunit: I6G29_02605; succinate dehydrogenase cytochrome b subunit: sdhC (I6G29_02620); succinate dehydrogenase membrane anchor subunit: sdhD (I6G29_02615).
9. Fumarate <=> (S)-Malate. (S)-Malate <=> Fumarate + H2O (R01082, EC 4.2.1.2). Catalysed by fumarate hydratase, class I: I6G29_03560; fumarate hydratase, class II: fumC (I6G29_03895).
10. (S)-Malate <=> Oxaloacetate. (S)-Malate + NAD+ <=> Oxaloacetate + NADH + H+ (R00342, EC 1.1.1.37). Catalysed by malate dehydrogenase: I6G29_02630.

Methylcitrate cycle (module M00982, complete in this genome)
1. Oxaloacetate + Propanoyl-CoA <=> 2-Methylcitrate. 2-Methylcitrate + CoA <=> Propanoyl-CoA + Oxaloacetate + H2O (R00931, EC 2.3.3.5). Catalysed by 2-methylcitrate synthase: prpC.
2. 2-Methylcitrate => 2-Methyl-trans-aconitate. 2-Methylcitrate <=> 2-Methyl-trans-aconitate + H2O (R11263, EC 4.2.1.117). Catalysed by 2-methylcitrate dehydratase (2-methyl-trans-aconitate forming): acnD (I6G29_05705).
3. 2-Methyl-trans-aconitate <=> (Z)-But-2-ene-1,2,3-tricarboxylate (R11264, EC 5.3.3.-). Catalysed by 2-methylaconitate isomerase: prpF (I6G29_08870).
4. (Z)-But-2-ene-1,2,3-tricarboxylate <=> (2S,3R)-3-Hydroxybutane-1,2,3-tricarboxylate. (2S,3R)-3-Hydroxybutane-1,2,3-tricarboxylate <=> (Z)-But-2-ene-1,2,3-tricarboxylate + H2O (R04425, EC 4.2.1.99). Catalysed by aconitate hydratase 2 / 2-methylisocitrate dehydratase: acnB; aconitate hydratase A / 2-methylisocitrate dehydratase: acnA.
5. (2S,3R)-3-Hydroxybutane-1,2,3-tricarboxylate <=> Succinate. (2S,3R)-3-Hydroxybutane-1,2,3-tricarboxylate <=> Pyruvate + Succinate (R00409, EC 4.1.3.30). Catalysed by isocitrate/methylisocitrate lyase: I6G29_12380; methylisocitrate lyase: prpB (I6G29_02635).
6. Succinate <=> Fumarate. Reaction R02164 (I6G29_02610, I6G29_02605, sdhC, sdhD), as in step 8 of module M00009.
7. Fumarate <=> (S)-Malate. Reaction R01082 (I6G29_03560, fumC), as in step 9 of module M00009.
8. (S)-Malate <=> Oxaloacetate. Reaction R00342 (I6G29_02630), as in step 10 of module M00009.

Pentose phosphate pathway, non-oxidative phase, fructose-6P => ribose-5P (module M00007, complete in this genome)
1. D-Fructose 6-phosphate + D-Glyceraldehyde 3-phosphate <=> D-Erythrose 4-phosphate + D-Xylulose 5-phosphate (R01067, EC 2.2.1.1). Catalysed by transketolase: tkt (I6G29_03910).
2. D-Erythrose 4-phosphate + D-Fructose 6-phosphate <=> Sedoheptulose 7-phosphate + D-Glyceraldehyde 3-phosphate. Sedoheptulose 7-phosphate + D-Glyceraldehyde 3-phosphate <=> D-Erythrose 4-phosphate + D-Fructose 6-phosphate (R08575, EC 2.2.1.2). Catalysed by transaldolase: tal (I6G29_03465).
3. Sedoheptulose 7-phosphate + D-Glyceraldehyde 3-phosphate <=> D-Ribose 5-phosphate + D-Xylulose 5-phosphate (R01641, EC 2.2.1.1). Catalysed by transketolase: tkt.
4. D-Xylulose 5-phosphate <=> D-Ribulose 5-phosphate. D-Ribulose 5-phosphate <=> D-Xylulose 5-phosphate (R01529, EC 5.1.3.1). Catalysed by ribulose-phosphate 3-epimerase: rpe (I6G29_08865).
5. D-Ribulose 5-phosphate <=> D-Ribose 5-phosphate. D-Ribose 5-phosphate <=> D-Ribulose 5-phosphate (R01056, EC 5.3.1.6). Catalysed by ribose 5-phosphate isomerase A: rpiA (I6G29_12320).

Glyoxylate cycle (module M00012, complete in this genome)
1. Acetyl-CoA + Oxaloacetate <=> Citrate. Reaction R00351 (I6G29_01885, I6G29_02595, prpC), as in step 1 of module M00009.
2. Citrate => cis-Aconitate. Reaction R01325 (acnA, acnB), as in step 2 of module M00009.
3. cis-Aconitate => Isocitrate. Reaction R01900 (acnA, acnB), as in step 2 of module M00009.
4. Isocitrate => Glyoxylate. Isocitrate <=> Succinate + Glyoxylate (R00479, EC 4.1.3.1). Catalysed by isocitrate/methylisocitrate lyase: I6G29_12380.
5. Acetyl-CoA + Glyoxylate <=> (S)-Malate. (S)-Malate + CoA <=> Acetyl-CoA + H2O + Glyoxylate (R00472, EC 2.3.3.9). Catalysed by malate synthase: I6G29_12375.
6. (S)-Malate <=> Oxaloacetate. Reaction R00342 (I6G29_02630), as in step 10 of module M00009.

Glycine cleavage system (module M00621, complete in this genome)
1. Glycine + Lipoylprotein <=> [Protein]-S8-aminomethyldihydrolipoyllysine + CO2 (R03425, EC 1.4.4.2). Catalysed by glycine cleavage system P protein (glycine dehydrogenase): gcvP (I6G29_05525).
2. [Protein]-S8-aminomethyldihydrolipoyllysine + Tetrahydrofolate <=> Dihydrolipoylprotein + 5,10-Methylenetetrahydrofolate + Ammonia (R04125, EC 2.1.2.10). Catalysed by glycine cleavage system T protein (aminomethyltransferase): gcvT (I6G29_05535).
3. Dihydrolipoylprotein => Lipoylprotein. Dihydrolipoylprotein + NAD+ <=> Lipoylprotein + NADH + H+ (R03815, EC 1.8.1.4). Catalysed by dihydrolipoyl dehydrogenase: lpdA, I6G29_09175.
4. From the substrate of step 2: Glycine + Tetrahydrofolate => Ammonia + 5,10-Methylenetetrahydrofolate. Glycine + Tetrahydrofolate + NAD+ <=> 5,10-Methylenetetrahydrofolate + Ammonia + CO2 + NADH + H+ (R01221, EC 1.4.1.27). Catalysed by glycine cleavage system P protein (glycine dehydrogenase): gcvP; dihydrolipoyl dehydrogenase: lpdA, I6G29_09175; glycine cleavage system T protein (aminomethyltransferase): gcvT; glycine cleavage system H protein: gcvH (I6G29_05530).

Serine biosynthesis, glycerate-3P => serine (module M00020, complete in this genome)
1. 3-Phospho-D-glycerate => 3-Phosphonooxypyruvate. 3-Phospho-D-glycerate + NAD+ <=> 3-Phosphonooxypyruvate + NADH + H+ (R01513, EC 1.1.1.95). Catalysed by D-3-phosphoglycerate dehydrogenase / 2-oxoglutarate reductase: serA (I6G29_06945).
2. 3-Phosphonooxypyruvate => O-Phospho-L-serine. O-Phospho-L-serine + 2-Oxoglutarate <=> 3-Phosphonooxypyruvate + L-Glutamate (R04173, EC 2.6.1.52). Catalysed by phosphoserine aminotransferase: serC (I6G29_12520).
3. O-Phospho-L-serine => L-Serine. O-Phospho-L-serine + H2O <=> L-Serine + Orthophosphate (R00582, EC 3.1.3.3). Catalysed by phosphoserine phosphatase: serB (I6G29_02455).

Cysteine biosynthesis, serine => cysteine (module M00021, complete in this genome)
1. L-Serine => O-Acetyl-L-serine. L-Serine + Acetyl-CoA <=> O-Acetyl-L-serine + CoA (R00586, EC 2.3.1.30). Catalysed by serine O-acetyltransferase: I6G29_05720.
2. O-Acetyl-L-serine + Hydrogen sulfide => L-Cysteine. O-Acetyl-L-serine + Hydrogen sulfide <=> L-Cysteine + Acetate (R00897, EC 2.5.1.47). Catalysed by cysteine synthase: cysK (I6G29_04715).

Reductive pentose phosphate cycle (Calvin cycle) (module M00165, partly present)
1. CO2 + D-Ribulose 1,5-bisphosphate => 3-Phospho-D-glycerate. Reaction R00024. No gene is listed for this step.
2. 3-Phospho-D-glycerate <=> 3-Phospho-D-glyceroyl phosphate. ATP + 3-Phospho-D-glycerate <=> ADP + 3-Phospho-D-glyceroyl phosphate (R01512, EC 2.7.2.3). Catalysed by phosphoglycerate kinase: I6G29_03900.
3. 3-Phospho-D-glyceroyl phosphate <=> D-Glyceraldehyde 3-phosphate. D-Glyceraldehyde 3-phosphate + Orthophosphate + NAD+ <=> 3-Phospho-D-glyceroyl phosphate + NADH + H+ (R01061, EC 1.2.1.12). Catalysed by glyceraldehyde 3-phosphate dehydrogenase (phosphorylating): gap (I6G29_03905).
4. D-Glyceraldehyde 3-phosphate <=> Glycerone phosphate (R01015, EC 5.3.1.1). Catalysed by triosephosphate isomerase (TIM): I6G29_03105.
5. D-Glyceraldehyde 3-phosphate + Glycerone phosphate <=> D-Fructose 1,6-bisphosphate. D-Fructose 1,6-bisphosphate <=> Glycerone phosphate + D-Glyceraldehyde 3-phosphate (R01068, EC 4.1.2.13). Catalysed by fructose-bisphosphate aldolase, class II: I6G29_10765.
6. D-Fructose 1,6-bisphosphate => D-Fructose 6-phosphate. D-Fructose 1,6-bisphosphate + H2O <=> D-Fructose 6-phosphate + Orthophosphate (R00762, EC 3.1.3.11). Catalysed by fructose-1,6-bisphosphatase I: I6G29_03300.
7. D-Fructose 6-phosphate + D-Glyceraldehyde 3-phosphate <=> D-Erythrose 4-phosphate + D-Xylulose 5-phosphate. Reaction R01067 (tkt), as in step 1 of module M00007.
8. D-Erythrose 4-phosphate + Glycerone phosphate => Sedoheptulose 1,7-bisphosphate. Sedoheptulose 1,7-bisphosphate <=> Glycerone phosphate + D-Erythrose 4-phosphate (R01829, EC 4.1.2.13). Catalysed by fructose-bisphosphate aldolase, class II: I6G29_10765.
9. From the product of step 7: D-Erythrose 4-phosphate + D-Fructose 6-phosphate <=> Sedoheptulose 7-phosphate + D-Glyceraldehyde 3-phosphate. Reaction R08575 (tal), as in step 2 of module M00007.
10. From the product of step 8: Sedoheptulose 1,7-bisphosphate => Sedoheptulose 7-phosphate. Reaction R01845. No gene is listed for this step.
11. Sedoheptulose 7-phosphate + D-Glyceraldehyde 3-phosphate <=> D-Ribose 5-phosphate + D-Xylulose 5-phosphate. Reaction R01641 (tkt), as in step 3 of module M00007.
12. D-Ribose 5-phosphate <=> D-Ribulose 5-phosphate. Reaction R01056 (rpiA), as in step 5 of module M00007.
13. From the product of step 11: D-Xylulose 5-phosphate <=> D-Ribulose 5-phosphate. Reaction R01529 (rpe), as in step 4 of module M00007.
14. D-Ribulose 5-phosphate => D-Ribulose 1,5-bisphosphate. Reaction R01523. No gene is listed for this step.

Glycolysis (Embden-Meyerhof pathway), glucose => pyruvate (module M00001, partly present)
1. alpha-D-Glucose => alpha-D-Glucose 6-phosphate. Reaction R01786 or R02189 or R09085. No gene is listed for this step.
2. alpha-D-Glucose 6-phosphate <=> D-Fructose 6-phosphate (R13199, EC 5.3.1.9). Catalysed by glucose-6-phosphate isomerase: pgi (I6G29_08760).
3. D-Fructose 6-phosphate => D-Fructose 1,6-bisphosphate. Reaction R00756 or R05805. No gene is listed for this step.
4. D-Fructose 1,6-bisphosphate <=> Glycerone phosphate + D-Glyceraldehyde 3-phosphate. Reaction R01068 (I6G29_10765), as in step 5 of module M00165.
5. Glycerone phosphate <=> D-Glyceraldehyde 3-phosphate. Reaction R01015 (I6G29_03105), as in step 4 of module M00165.
6. D-Glyceraldehyde 3-phosphate <=> 3-Phospho-D-glyceroyl phosphate. Reaction R01061 (gap), as in step 3 of module M00165.
7. 3-Phospho-D-glyceroyl phosphate <=> 3-Phospho-D-glycerate. Reaction R01512 (I6G29_03900), as in step 2 of module M00165.
8. 3-Phospho-D-glycerate <=> 2-Phospho-D-glycerate. 2-Phospho-D-glycerate <=> 3-Phospho-D-glycerate (R01518, EC 5.4.2.11). Catalysed by 2,3-bisphosphoglycerate-dependent phosphoglycerate mutase: gpmA (I6G29_09410); 2,3-bisphosphoglycerate-dependent phosphoglycerate mutase: I6G29_03435.
9. 2-Phospho-D-glycerate <=> Phosphoenolpyruvate. 2-Phospho-D-glycerate <=> Phosphoenolpyruvate + H2O (R00658, EC 4.2.1.11). Catalysed by enolase 1/2/3: eno (I6G29_01150).
10. Phosphoenolpyruvate => Pyruvate. Reaction R00200. No gene is listed for this step.

C4-dicarboxylic acid cycle, NADP - malic enzyme type (module M00172, partly present)
1. Phosphoenolpyruvate => Oxaloacetate. Orthophosphate + Oxaloacetate <=> H2O + Phosphoenolpyruvate + CO2 (R00345, EC 4.1.1.31). Catalysed by phosphoenolpyruvate carboxylase: ppc (I6G29_05480).
2. Oxaloacetate <=> (S)-Malate. Reaction R00343. No gene is listed for this step.
3. (S)-Malate <=> Pyruvate + CO2. (S)-Malate + NADP+ <=> Pyruvate + CO2 + NADPH + H+ (R00216, EC 1.1.1.40). Catalysed by malate dehydrogenase (oxaloacetate-decarboxylating)(NADP+): I6G29_03830, I6G29_03925.
4. Pyruvate => Phosphoenolpyruvate. Reaction R00206. No gene is listed for this step.

Further reactions
- Acetyl-CoA => Malonyl-CoA. ATP + Acetyl-CoA + HCO3- <=> ADP + Orthophosphate + Malonyl-CoA (R00742, EC 6.4.1.2). Catalysed by acetyl-CoA carboxylase, biotin carboxylase subunit: accC (I6G29_05160); acetyl-CoA carboxylase carboxyl transferase subunit alpha: I6G29_11835; acetyl-CoA carboxylase carboxyl transferase subunit beta: I6G29_11695; acetyl-CoA carboxylase biotin carboxyl carrier protein: I6G29_05165.
- 3-Hydroxypropionyl-CoA => Propenoyl-CoA. 3-Hydroxypropionyl-CoA <=> Propenoyl-CoA + H2O (R03045, EC 4.2.1.17). Catalysed by 3-hydroxyacyl-CoA dehydrogenase / enoyl-CoA hydratase / 3-hydroxybutyryl-CoA epimerase / enoyl-CoA isomerase: fadB (I6G29_08565).
- Crotonoyl-CoA <=> (S)-3-Hydroxybutanoyl-CoA. (S)-3-Hydroxybutanoyl-CoA <=> Crotonoyl-CoA + H2O (R03026, EC 4.2.1.17). Catalysed by 3-hydroxyacyl-CoA dehydrogenase / enoyl-CoA hydratase / 3-hydroxybutyryl-CoA epimerase / enoyl-CoA isomerase: fadB.
- (S)-3-Hydroxybutanoyl-CoA <=> Acetoacetyl-CoA. (S)-3-Hydroxybutanoyl-CoA + NAD+ <=> Acetoacetyl-CoA + NADH + H+ (R01975, EC 1.1.1.35). Catalysed by 3-hydroxyacyl-CoA dehydrogenase / enoyl-CoA hydratase / 3-hydroxybutyryl-CoA epimerase / enoyl-CoA isomerase: fadB.
- Acetoacetyl-CoA <=> Acetyl-CoA. 2 Acetyl-CoA <=> CoA + Acetoacetyl-CoA (R00238, EC 2.3.1.9). Catalysed by acetyl-CoA C-acetyltransferase: I6G29_06115, I6G29_07555.
- Pyruvate => Phosphoenolpyruvate. ATP + Pyruvate + H2O <=> AMP + Phosphoenolpyruvate + Orthophosphate (R00199, EC 2.7.9.2). Catalysed by pyruvate, water dikinase: ppsA (I6G29_00600).
- Acetoacetyl-CoA <=> (R)-3-Hydroxybutanoyl-CoA. (R)-3-Hydroxybutanoyl-CoA + NADP+ <=> Acetoacetyl-CoA + NADPH + H+ (R01977, EC 1.1.1.36). Catalysed by acetoacetyl-CoA reductase: phbB (I6G29_03745), phbB (I6G29_13445).
- Hydrogen peroxide => Oxygen. 2 Hydrogen peroxide <=> Oxygen + 2 H2O (R00009, EC 1.11.1.6). Catalysed by catalase: I6G29_06760.
- Glycine => L-Serine. 5,10-Methylenetetrahydrofolate + Glycine + H2O <=> Tetrahydrofolate + L-Serine (R00945, EC 2.1.2.1). Catalysed by glycine hydroxymethyltransferase: I6G29_05055.
- Acetate <=> Acetyl phosphate. ATP + Acetate <=> ADP + Acetyl phosphate (R00315, EC 2.7.2.1). Catalysed by acetate kinase: I6G29_07515.
- Acetate => Acetyl-CoA. ATP + Acetate + CoA <=> AMP + Diphosphate + Acetyl-CoA (R00235, EC 6.2.1.1). Catalysed by acetyl-CoA synthetase: I6G29_04595, I6G29_12645.
- 10-Formyltetrahydrofolate => 5,10-Methenyltetrahydrofolate. 5,10-Methenyltetrahydrofolate + H2O <=> 10-Formyltetrahydrofolate + H+ (R01655, EC 3.5.4.9). Catalysed by methylenetetrahydrofolate dehydrogenase (NADP+) / methenyltetrahydrofolate cyclohydrolase: folD (I6G29_00755).
- 5,10-Methenyltetrahydrofolate => 5,10-Methylenetetrahydrofolate. 5,10-Methylenetetrahydrofolate + NADP+ <=> 5,10-Methenyltetrahydrofolate + NADPH (R01220, EC 1.5.1.5). Catalysed by methylenetetrahydrofolate dehydrogenase (NADP+) / methenyltetrahydrofolate cyclohydrolase: folD.
- 5,10-Methylenetetrahydrofolate => 5-Methyltetrahydrofolate. 5-Methyltetrahydrofolate + NAD+ <=> 5,10-Methylenetetrahydrofolate + NADH + H+ (R07168, EC 1.5.1.54). Catalysed by methylenetetrahydrofolate reductase (NADH): metF (I6G29_09745).
- 3-Oxopropanoate => Acetyl-CoA. 3-Oxopropanoate + CoA + NAD+ <=> Acetyl-CoA + CO2 + NADH + H+ (R00705, EC 1.2.1.18, 1.2.1.27). Catalysed by malonate-semialdehyde dehydrogenase (acetylating) / methylmalonate-semialdehyde dehydrogenase: I6G29_03730.
- 3-Oxopropanoate => Acetyl-CoA. 3-Oxopropanoate + CoA + NADP+ <=> Acetyl-CoA + CO2 + NADPH + H+ (R00706, EC 1.2.1.18). Catalysed by malonate-semialdehyde dehydrogenase (acetylating) / methylmalonate-semialdehyde dehydrogenase: I6G29_03730.
- D-Ribose 5-phosphate <=> 5-Phospho-alpha-D-ribose 1-diphosphate. ATP + D-Ribose 5-phosphate <=> AMP + 5-Phospho-alpha-D-ribose 1-diphosphate (R01049, EC 2.7.6.1). Catalysed by ribose-phosphate pyrophosphokinase: I6G29_04510.
- 2-Oxoglutarate <=> L-Glutamate. L-Glutamate + NADP+ + H2O <=> 2-Oxoglutarate + Ammonia + NADPH + H+ (R00248, EC 1.4.1.3). Catalysed by glutamate dehydrogenase (NAD(P)+): I6G29_02590.
- Pyruvate => Acetyl-CoA. Pyruvate + CoA + NAD+ <=> Acetyl-CoA + CO2 + NADH + H+ (R00209, EC 1.2.1.104). Catalysed by pyruvate dehydrogenase E1 component: aceE (I6G29_00740); dihydrolipoyl dehydrogenase: lpdA, I6G29_09175; pyruvate dehydrogenase E2 component (dihydrolipoyllysine-residue acetyltransferase): aceF (I6G29_00735).
- 2-Oxoglutarate => Succinyl-CoA. 2-Oxoglutarate + CoA + NAD+ <=> Succinyl-CoA + CO2 + NADH + H+ (R08549, EC 1.2.1.105). Catalysed by 2-oxoglutarate dehydrogenase E1 component: I6G29_03825; dihydrolipoyl dehydrogenase: lpdA, I6G29_09175; 2-oxoglutarate dehydrogenase E2 component (dihydrolipoamide succinyltransferase): odhB.
- alpha-D-Glucose 6-phosphate <=> beta-D-Fructose 6-phosphate (R02740, EC 5.3.1.9). Catalysed by glucose-6-phosphate isomerase: pgi.
- L-Serine => Ammonia + Pyruvate. L-Serine <=> Pyruvate + Ammonia (R00220, EC 4.3.1.19). Catalysed by threonine dehydratase: ilvA (I6G29_04680).
- Formate => CO2. Formate + NAD+ <=> H+ + CO2 + NADH (R00519, EC 1.17.1.9). Catalysed by formate dehydrogenase major subunit: fdnG (I6G29_00830), fdhF (I6G29_12360); formate dehydrogenase iron-sulfur subunit: fdxH (I6G29_00515), I6G29_12365; formate dehydrogenase subunit delta: I6G29_12355; formate dehydrogenase subunit gamma: I6G29_00510, I6G29_12370.
- Formaldehyde => Formate. S-Formylglutathione + H2O <=> Formate + Glutathione (R00527, EC 3.1.2.12). Catalysed by S-formylglutathione hydrolase: fghA (I6G29_11305).
- Formaldehyde => Formate. S-(Hydroxymethyl)glutathione + NAD+ <=> S-Formylglutathione + NADH + H+ (R06983, EC 1.1.1.284). Catalysed by S-(hydroxymethyl)glutathione dehydrogenase / alcohol dehydrogenase: I6G29_11310.

Modules complete in this genome
- Serine biosynthesis, glycerate-3P => serine (M00020)
- Cysteine biosynthesis, serine => cysteine (M00021)
- Citrate cycle, first carbon oxidation, oxaloacetate => 2-oxoglutarate (M00010)
- Citrate cycle, second carbon oxidation, 2-oxoglutarate => oxaloacetate (M00011)
- Glyoxylate cycle (M00012)
- PRPP biosynthesis, ribose-5P => PRPP (M00005)
- Pentose phosphate pathway, non-oxidative phase, fructose-6P => ribose-5P (M00007)
- Citrate cycle (TCA cycle, Krebs cycle) (M00009)
- Glycine cleavage system (M00621)
- CAM (Crassulacean acid metabolism), dark (M00168)
- Pyruvate oxidation, pyruvate => acetyl-CoA (M00307)
- Methylcitrate cycle (M00982)
